Lactobacillus paracasei strain LC-Ikematsu (Tjmoutinho/Lactobacillus): Arginine and proline metabolism
Organism: Lacticaseibacillus paracasei
11 reactions and 9 genes.
The model file names no subsystems; reactions are grouped by the subsystem or pathway that their identifiers have in BiGG, VMH, KEGG or MetaCyc, so a group may be only a fragment of its pathway.

reaction | equation | compartment | EC | gene rule | PMID
rxn00179_c: ATP:L-glutamate 5-phosphotransferase | ATP + L-Glutamate <=> ADP + L-Glutamyl 5-phosphate | cytosol | 2.7.2.11 | 1597__SBML_DOT5SBML_DOT__peg_._968 | -
rxn02373_c: L-glutamate-5-semialdehyde:NADP+ 5-oxidoreductase (phosphorylating) | NADPH + H+ + L-Glutamyl 5-phosphate => NADP + Phosphate + L-Glutamate5-semialdehyde | cytosol | 1.2.1.41 | 1597__SBML_DOT5SBML_DOT__peg_._969 | -
rxn02374_c: L-glutamate 5-semialdehyde dehydratase (spontaneous) | L-Glutamate5-semialdehyde => H2O + H+ + 1-Pyrroline-5-carboxylate | cytosol | - | - | -
rxn00931_c: L-Proline:NADP+ 5-oxidoreductase | NADP + L-Proline <=> NADPH + 2 H+ + 1-Pyrroline-5-carboxylate | cytosol | 1.5.1.2 | 1597__SBML_DOT5SBML_DOT__peg_._2506 | -
rxn00929_c: L-Proline:NAD+ 5-oxidoreductase | NAD + L-Proline <=> NADH + 2 H+ + 1-Pyrroline-5-carboxylate | cytosol | 1.5.1.2 | 1597__SBML_DOT5SBML_DOT__peg_._2506 | -
rxn05127_c: gamma-glutamyl-gamma aminobutyric acid dehydrogenase | H2O + NADP + gamma-glutamyl-gamma-butyraldehyde => NADPH + 2 H+ + gamma-Glutamyl-GABA | cytosol | 1.2.1.- | 1597__SBML_DOT5SBML_DOT__peg_._2591 | -
rxn01851_c: 4-aminobutanal:NAD+ 1-oxidoreductase | H2O + NAD + 4-Aminobutanal => NADH + 2 H+ + GABA | cytosol | 1.2.1.-, 1.2.1.19, 1.2.1.3 | 1597__SBML_DOT5SBML_DOT__peg_._2591 or 1597__SBML_DOT5SBML_DOT__peg_._908 | -
rxn01461_c: L-Arginine:4-aminobutanoate amidinotransferase | L-Arginine + GABA <=> Ornithine + 4-Guanidinobutanoate | cytosol | 2.1.4.1 | 1597__SBML_DOT5SBML_DOT__peg_._632 | -
rxn00470_c: L-ornithine carboxy-lyase (putrescine-forming) | Ornithine + H+ => CO2 + Putrescine | cytosol | 4.1.1.17 | 1597__SBML_DOT5SBML_DOT__peg_._269 or 1597__SBML_DOT5SBML_DOT__peg_._2594 | -
rxn00471_c: L-ornithine ammonia-lyase (cyclizing; L-proline-forming) | Ornithine <=> NH3 + L-Proline | cytosol | 4.3.1.12 | 1597__SBML_DOT5SBML_DOT__peg_._1969 | -
rxn05126_c: rxn05126 | H2O + NAD + gamma-glutamyl-gamma-butyraldehyde => NADH + 2 H+ + gamma-Glutamyl-GABA | cytosol | 1.2.1.- | 1597__SBML_DOT5SBML_DOT__peg_._2591 | -

Genes: 1597__SBML_DOT5SBML_DOT__peg_._968, 1597__SBML_DOT5SBML_DOT__peg_._269, 1597__SBML_DOT5SBML_DOT__peg_._2594, 1597__SBML_DOT5SBML_DOT__peg_._2591, 1597__SBML_DOT5SBML_DOT__peg_._1969, 1597__SBML_DOT5SBML_DOT__peg_._2506, 1597__SBML_DOT5SBML_DOT__peg_._632, 1597__SBML_DOT5SBML_DOT__peg_._908, 1597__SBML_DOT5SBML_DOT__peg_._969